Galactose metabolism in an organism or community that the file does not name
Subsystem of iCT646 (ModelSEED/ModelSEEDDatabase), a genome-scale metabolic model of an organism or community that the file does not name. It holds 6 reactions and 10 genes.

1. galactokinase (GALK), EC 2.7.1.6
   ATP + D-Galactose -> H+ + ADP + alpha-D-Galactose 1-phosphate  (cytoplasm)
   Genes: CTRG_04617

2. galactose-1-phosphate uridylyltransferase (GALT), EC 2.7.7.12
   H+ + UTP + alpha-D-Galactose 1-phosphate <-> Diphosphate + UDPgalactose  (cytoplasm)
   Genes: CTRG_04621

3. UDPglucose 4-epimerase (UDPG4E), EC 5.1.3.2
   UDPglucose <-> UDPgalactose  (cytoplasm)
   Genes: CTRG_04618

4. UDPglucose--hexose-1-phosphate uridylyltransferase (UGLT), EC 2.7.7.12
   UDPglucose + alpha-D-Galactose 1-phosphate <-> UDPgalactose + D-Glucose 1-phosphate  (cytoplasm)
   Genes: CTRG_04621

5. UTP-glucose-1-phosphate uridylyltransferase (GALU), EC 2.7.7.9
   H+ + UTP + D-Glucose 1-phosphate <-> UDPglucose + Diphosphate  (cytoplasm)
   Genes: CTRG_00517

6. alpha-glucosidase (MALT), EC 3.2.1.20
   H2O + Maltose -> 2 D-Glucose  (cytoplasm)
   Genes: CTRG_03297 or CTRG_05791 or CTRG_06079 or CTRG_06083 or CTRG_06099 or CTRG_06101

Genes: CTRG_04617, CTRG_04621, CTRG_00517, CTRG_03297, CTRG_05791, CTRG_06079, CTRG_06083, CTRG_06099, CTRG_06101, CTRG_04618